Transport, Outer Membrane Porin in Escherichia coli (genome 562.61704) (part 2 of 2)
Subsystem of BiGGr 562_61704, a genome-scale metabolic model of Escherichia coli (genome 562.61704). It holds 268 reactions and 9 genes.
The model file names no subsystems; reactions are grouped by the subsystem or pathway that their identifiers have in BiGG, VMH, KEGG or MetaCyc, so a group may be only a fragment of its pathway.

135. N-Acetyl-D-glucosamine transport via diffusion (extracellular to periplasm)
   N-acetyl-D-glucosamine [extracellular space] ⇌ N-acetyl-D-glucosamine [periplasm]
   Genes: DLCMBDNF_03806 or DLCMBDNF_03108 or DLCMBDNF_02685 or DLCMBDNF_01676

136. L-methionine transport via diffusion (extracellular to periplasm)
   L-methionine [extracellular space] ⇌ L-methionine [periplasm]
   Genes: DLCMBDNF_03806 or DLCMBDNF_03108 or DLCMBDNF_02685 or DLCMBDNF_01676

137. mannitol transport via diffusion (extracellular to periplasm)
   D-mannitol [extracellular space] ⇌ D-mannitol [periplasm]
   Genes: DLCMBDNF_02685 or DLCMBDNF_01676 or DLCMBDNF_03806 or DLCMBDNF_03108

138. glucose 6-phosphate transport via diffusion (extracellular to periplasm)
   D-glucopyranose 6-phosphate(2-) [extracellular space] ⇌ D-glucopyranose 6-phosphate(2-) [periplasm]
   Genes: DLCMBDNF_03806 or DLCMBDNF_03108 or DLCMBDNF_02685 or DLCMBDNF_01676

139. sodium transport via diffusion (extracellular to periplasm)
   sodium(1+) [extracellular space] ⇌ sodium(1+) [periplasm]
   Genes: DLCMBDNF_03806 or DLCMBDNF_03108 or DLCMBDNF_02685 or DLCMBDNF_01676

140. molybdate transport via diffusion (extracellular to periplasm)
   molybdate [extracellular space] ⇌ molybdate [periplasm]
   Genes: DLCMBDNF_03806 or DLCMBDNF_03108 or DLCMBDNF_02685 or DLCMBDNF_01676

141. nickel transport via diffusion (extracellular to periplasm)
   nickel(2+) [extracellular space] ⇌ nickel(2+) [periplasm]
   Genes: DLCMBDNF_03806 or DLCMBDNF_03108 or DLCMBDNF_02685 or DLCMBDNF_01676

142. Nicotinic acid transport via diffusion (extracellular to periplasm)
   nicotinate [extracellular space] ⇌ nicotinate [periplasm]
   Genes: DLCMBDNF_03806 or DLCMBDNF_03108 or DLCMBDNF_02685 or DLCMBDNF_01676

143. ammonia transport via diffusion (extracellular to periplasm)
   ammonium [extracellular space] ⇌ ammonium [periplasm]
   Genes: DLCMBDNF_02685 or DLCMBDNF_01676 or DLCMBDNF_03806 or DLCMBDNF_03108

144. hydrogen peroxide transport via diffusion (external)
   hydrogen peroxide [extracellular space] ⇌ hydrogen peroxide [periplasm]
   Genes: DLCMBDNF_03806 or DLCMBDNF_03108 or DLCMBDNF_02685 or DLCMBDNF_01676

145. adenine transport via diffusion (extracellular to periplasm)
   adenine [extracellular space] ⇌ adenine [periplasm]
   Genes: DLCMBDNF_03806 or DLCMBDNF_03108 or DLCMBDNF_02685 or DLCMBDNF_01676

146. arsenite transport via diffusion (extracellular to periplasm)
   arsenite(3-) [extracellular space] ⇌ arsenite(3-) [periplasm]
   Genes: DLCMBDNF_03806 or DLCMBDNF_03108 or DLCMBDNF_02685 or DLCMBDNF_01676

147. agmatine transport via diffusion (extracellular to periplasm)
   agmatinium(2+) [extracellular space] ⇌ agmatinium(2+) [periplasm]
   Genes: DLCMBDNF_03806 or DLCMBDNF_03108 or DLCMBDNF_02685 or DLCMBDNF_01676

148. L-alanine transport via diffusion (extracellular to periplasm)
   L-alanine [extracellular space] ⇌ L-alanine [periplasm]
   Genes: DLCMBDNF_03806 or DLCMBDNF_02685 or DLCMBDNF_01676 or DLCMBDNF_03108

149. beta-alanine transport via diffusion (extracellular to periplasm)
   beta-alanine [extracellular space] ⇌ beta-alanine [periplasm]
   Genes: DLCMBDNF_03806 or DLCMBDNF_03108 or DLCMBDNF_02685 or DLCMBDNF_01676

150. D-Alanine transport via diffusion (extracellular to periplasm)
   D-alanine [extracellular space] ⇌ D-alanine [periplasm]
   Genes: DLCMBDNF_03806 or DLCMBDNF_03108 or DLCMBDNF_02685 or DLCMBDNF_01676

151. 2-O-alpha-mannosyl-D-glycerate transport via diffusion (extracellular to periplasm)
   2-(alpha-D-mannosyl)-D-glycerate [extracellular space] ⇌ 2-(alpha-D-mannosyl)-D-glycerate [periplasm]
   Genes: DLCMBDNF_03806 or DLCMBDNF_03108 or DLCMBDNF_02685 or DLCMBDNF_01676

152. AMP transport via diffusion (extracellular to periplasm)
   adenosine 5'-monophosphate(2-) [extracellular space] ⇌ adenosine 5'-monophosphate(2-) [periplasm]
   Genes: DLCMBDNF_01676 or DLCMBDNF_03806 or DLCMBDNF_03108 or DLCMBDNF_02685

153. D-fructuronate transport via diffusion (extracellular)
   D-fructofuranuronate [extracellular space] ⇌ D-fructofuranuronate [periplasm]
   Genes: DLCMBDNF_03806 or DLCMBDNF_03108 or DLCMBDNF_02685 or DLCMBDNF_01676

154. L-arabinose transport via diffusion (extracellular to periplasm)
   aldehydo-L-arabinose [extracellular space] ⇌ aldehydo-L-arabinose [periplasm]
   Genes: DLCMBDNF_03806 or DLCMBDNF_03108 or DLCMBDNF_02685 or DLCMBDNF_01676

155. L-arginine transport via diffusion (extracellular to periplasm)
   L-argininium(1+) [extracellular space] ⇌ L-argininium(1+) [periplasm]
   Genes: DLCMBDNF_03806 or DLCMBDNF_03108 or DLCMBDNF_02685 or DLCMBDNF_01676

156. L-ascorbate transport via diffusion (extracellular to periplasm)
   L-ascorbic acid [extracellular space] ⇌ L-ascorbic acid [periplasm]
   Genes: DLCMBDNF_03806 or DLCMBDNF_03108 or DLCMBDNF_02685 or DLCMBDNF_01676

157. D-glycerate transport via diffusion (extracellular to periplasm)
   D-glycerate [extracellular space] ⇌ D-glycerate [periplasm]
   Genes: DLCMBDNF_03806 or DLCMBDNF_03108 or DLCMBDNF_02685 or DLCMBDNF_01676

158. Butyrate transport via diffusion (extracellular to periplasm)
   butyrate [extracellular space] ⇌ butyrate [periplasm]
   Genes: DLCMBDNF_03806 or DLCMBDNF_03108 or DLCMBDNF_02685 or DLCMBDNF_01676

159. choline transport via diffusion (extracellular to periplasm)
   choline [extracellular space] ⇌ choline [periplasm]
   Genes: DLCMBDNF_03806 or DLCMBDNF_03108 or DLCMBDNF_02685 or DLCMBDNF_01676

160. S-methyl-L-methionine transport via diffusion (extracellular to periplasm)
   S-methyl-L-methionine [extracellular space] ⇌ S-methyl-L-methionine [periplasm]
   Genes: DLCMBDNF_03806 or DLCMBDNF_03108 or DLCMBDNF_02685 or DLCMBDNF_01676

161. iron (III) transport via diffusion (extracellular to periplasm)
   iron(3+) [extracellular space] ⇌ iron(3+) [periplasm]
   Genes: DLCMBDNF_03806 or DLCMBDNF_03108 or DLCMBDNF_02685 or DLCMBDNF_01676

162. magnesium (Mg+2) transport via diffusion (extracellular to periplasm)
   magnesium(2+) [extracellular space] ⇌ magnesium(2+) [periplasm]
   Genes: DLCMBDNF_03806 or DLCMBDNF_03108 or DLCMBDNF_02685 or DLCMBDNF_01676

163. zinc (Zn+2) transport via diffusion (extracellular to periplasm)
   zinc(2+) [extracellular space] ⇌ zinc(2+) [periplasm]
   Genes: DLCMBDNF_03806 or DLCMBDNF_03108 or DLCMBDNF_02685 or DLCMBDNF_01676

164. cadmium (Cd+2) transport via diffusion (extracellular to periplasm)
   cadmium(2+) [extracellular space] ⇌ cadmium(2+) [periplasm]
   Genes: DLCMBDNF_03806 or DLCMBDNF_03108 or DLCMBDNF_02685 or DLCMBDNF_01676

165. CO2 transport via diffusion (extracellular to periplasm)
   CO2 [extracellular space] ⇌ CO2 [periplasm]
   Genes: DLCMBDNF_03806 or DLCMBDNF_03108 or DLCMBDNF_02685 or DLCMBDNF_01676

166. L-carnitine transport via diffusion (extracellular to periplasm)
   (R)-carnitine [extracellular space] ⇌ (R)-carnitine [periplasm]
   Genes: DLCMBDNF_03806 or DLCMBDNF_03108 or DLCMBDNF_02685 or DLCMBDNF_01676

167. cobalt (Co+2) transport via diffusion (extracellular to periplasm)
   cobalt(2+) [extracellular space] ⇌ cobalt(2+) [periplasm]
   Genes: DLCMBDNF_03806 or DLCMBDNF_03108 or DLCMBDNF_02685 or DLCMBDNF_01676

168. deoxyinosine transport via diffusion (extracellular to periplasm)
   2'-deoxyinosine [extracellular space] ⇌ 2'-deoxyinosine [periplasm]
   Genes: DLCMBDNF_03806 or DLCMBDNF_03108 or DLCMBDNF_02685 or DLCMBDNF_01676

169. dIMP transport via diffusion (extracellular to periplasm)
   2'-deoxyinosine 5'-phosphate(2-) [extracellular space] ⇌ 2'-deoxyinosine 5'-phosphate(2-) [periplasm]
   Genes: DLCMBDNF_03806 or DLCMBDNF_03108 or DLCMBDNF_02685 or DLCMBDNF_01676

170. Dimethyl sulfide transport via diffusion (extracellular to periplasm)
   dimethyl sulfide [extracellular space] ⇌ dimethyl sulfide [periplasm]
   Genes: DLCMBDNF_03806 or DLCMBDNF_03108 or DLCMBDNF_02685 or DLCMBDNF_01676

171. cytosine transport via diffusion (extracellular to periplasm)
   cytosine [extracellular space] ⇌ cytosine [periplasm]
   Genes: DLCMBDNF_03806 or DLCMBDNF_03108 or DLCMBDNF_02685 or DLCMBDNF_01676

172. Cyanate transport via diffusion (extracellular to periplasm)
   cyanate [extracellular space] ⇌ cyanate [periplasm]
   Genes: DLCMBDNF_01676 or DLCMBDNF_03806 or DLCMBDNF_03108 or DLCMBDNF_02685

173. mercury (Hg+2) transport via diffusion (extracellular to periplasm)
   mercury(2+) [extracellular space] ⇌ mercury(2+) [periplasm]
   Genes: DLCMBDNF_03806 or DLCMBDNF_03108 or DLCMBDNF_02685 or DLCMBDNF_01676

174. xanthosine transport via diffusion (extracellular to periplasm)
   xanthosine [extracellular space] ⇌ xanthosine [periplasm]
   Genes: DLCMBDNF_03806 or DLCMBDNF_03108 or DLCMBDNF_02685 or DLCMBDNF_01676

175. L-cysteine transport via diffusion (extracellular to periplasm)
   L-cysteine zwitterion [extracellular space] ⇌ L-cysteine zwitterion [periplasm]
   Genes: DLCMBDNF_03806 or DLCMBDNF_03108 or DLCMBDNF_02685 or DLCMBDNF_01676

176. cytidine transport via diffusion (extracellular to periplasm)
   cytidine [extracellular space] ⇌ cytidine [periplasm]
   Genes: DLCMBDNF_03806 or DLCMBDNF_03108 or DLCMBDNF_02685 or DLCMBDNF_01676

177. Dihydroxyacetone transport via diffusion (extracellular to periplasm)
   dihydroxyacetone [extracellular space] ⇌ dihydroxyacetone [periplasm]
   Genes: DLCMBDNF_03806 or DLCMBDNF_03108 or DLCMBDNF_02685 or DLCMBDNF_01676

178. ethanol transport via diffusion (extracellular to periplasm)
   ethanol [extracellular space] ⇌ ethanol [periplasm]
   Genes: DLCMBDNF_03806 or DLCMBDNF_03108 or DLCMBDNF_02685 or DLCMBDNF_01676

179. Decanoate transport via diffusion (extracellular to periplasm)
   decanoate [extracellular space] ⇌ decanoate [periplasm]
   Genes: DLCMBDNF_03806 or DLCMBDNF_03108 or DLCMBDNF_02685 or DLCMBDNF_01676

180. acetoacetate transport via diffusion (extracellular to periplasm)
   acetoacetate [extracellular space] ⇌ acetoacetate [periplasm]
   Genes: DLCMBDNF_03806 or DLCMBDNF_03108 or DLCMBDNF_02685 or DLCMBDNF_01676

181. deoxyguanosine transport via diffusion (extracellular to periplasm)
   2'-deoxyguanosine [extracellular space] ⇌ 2'-deoxyguanosine [periplasm]
   Genes: DLCMBDNF_03806 or DLCMBDNF_03108 or DLCMBDNF_02685 or DLCMBDNF_01676

182. h2s transport via diffusion (extracellular to periplasm)
   hydrogen sulfide [extracellular space] ⇌ hydrogen sulfide [periplasm]
   Genes: DLCMBDNF_02685 or DLCMBDNF_01676 or DLCMBDNF_03806 or DLCMBDNF_03108

183. tyramine transport via diffusion (extracellular to periplasm)
   tyraminium [extracellular space] ⇌ tyraminium [periplasm]
   Genes: DLCMBDNF_03806 or DLCMBDNF_03108 or DLCMBDNF_02685 or DLCMBDNF_01676

184. CMP transport via diffusion (extracellular to periplasm)
   cytidine 5'-monophosphate(2-) [extracellular space] ⇌ cytidine 5'-monophosphate(2-) [periplasm]
   Genes: DLCMBDNF_03806 or DLCMBDNF_03108 or DLCMBDNF_02685 or DLCMBDNF_01676

185. dUMP transport via diffusion (extracellular to periplasm)
   dUMP(2-) [extracellular space] ⇌ dUMP(2-) [periplasm]
   Genes: DLCMBDNF_03806 or DLCMBDNF_03108 or DLCMBDNF_02685 or DLCMBDNF_01676

186. XMP transport via diffusion (extracellular to periplasm)
   5'-xanthylate(2-) [extracellular space] ⇌ 5'-xanthylate(2-) [periplasm]
   Genes: DLCMBDNF_03806 or DLCMBDNF_03108 or DLCMBDNF_02685 or DLCMBDNF_01676

187. formaldehyde transport via diffusion (extracellular to periplasm)
   formaldehyde [extracellular space] ⇌ formaldehyde [periplasm]
   Genes: DLCMBDNF_03806 or DLCMBDNF_03108 or DLCMBDNF_02685 or DLCMBDNF_01676

188. copper (Cu+2) transport via diffusion (extracellular to periplasm)
   copper(2+) [extracellular space] ⇌ copper(2+) [periplasm]
   Genes: DLCMBDNF_02685 or DLCMBDNF_01676 or DLCMBDNF_03806 or DLCMBDNF_03108

189. chloride (Cl-1) transport via diffusion (extracellular to periplasm)
   chloride [extracellular space] ⇌ chloride [periplasm]
   Genes: DLCMBDNF_03806 or DLCMBDNF_03108 or DLCMBDNF_02685 or DLCMBDNF_01676

190. D-cysteine transport via diffusion (extracellular to periplasm)
   D-cysteine zwitterion [extracellular space] ⇌ D-cysteine zwitterion [periplasm]
   Genes: DLCMBDNF_03806 or DLCMBDNF_03108 or DLCMBDNF_02685 or DLCMBDNF_01676

191. GMP transport via diffusion (extracellular to periplasm)
   guanosine 5'-monophosphate(2-) [extracellular space] ⇌ guanosine 5'-monophosphate(2-) [periplasm]
   Genes: DLCMBDNF_01676 or DLCMBDNF_03806 or DLCMBDNF_03108 or DLCMBDNF_02685

192. IMP transport via diffusion (extracellular to periplasm)
   IMP(2-) [extracellular space] ⇌ IMP(2-) [periplasm]
   Genes: DLCMBDNF_03806 or DLCMBDNF_03108 or DLCMBDNF_02685 or DLCMBDNF_01676

193. glycero-3-phospho-1-inositol transport via diffusion (extracellular to periplasm)
   1-(sn-glycero-3-O-phosphonato)-1D-myo-inositol [extracellular space] ⇌ 1-(sn-glycero-3-O-phosphonato)-1D-myo-inositol [periplasm]
   Genes: DLCMBDNF_03806 or DLCMBDNF_03108 or DLCMBDNF_02685 or DLCMBDNF_01676

194. glycerophoglycerol transport via diffusion (extracellular to periplasm)
   sn-glycero-3-phosphoglycerol(1-) [extracellular space] ⇌ sn-glycero-3-phosphoglycerol(1-) [periplasm]
   Genes: DLCMBDNF_03806 or DLCMBDNF_03108 or DLCMBDNF_02685 or DLCMBDNF_01676

195. glycero-3-phosphoethanolamine transport via diffusion (extracellular to periplasm)
   glycerophosphatidylethanolamine [extracellular space] ⇌ glycerophosphatidylethanolamine [periplasm]
   Genes: DLCMBDNF_03108 or DLCMBDNF_02685 or DLCMBDNF_01676 or DLCMBDNF_03806

196. glycero-3-phosphocholine transport via diffusion (extracellular to periplasm)
   choline alfoscerate [extracellular space] ⇌ choline alfoscerate [periplasm]
   Genes: DLCMBDNF_03806 or DLCMBDNF_03108 or DLCMBDNF_02685 or DLCMBDNF_01676

197. UMP transport via diffusion (extracellular to periplasm)
   uridine 5'-monophosphate(2-) [extracellular space] ⇌ uridine 5'-monophosphate(2-) [periplasm]
   Genes: DLCMBDNF_03108 or DLCMBDNF_02685 or DLCMBDNF_01676 or DLCMBDNF_03806

198. D-glucose 1-phosphate transport via diffusion
   D-glucopyranose 1-phosphate(2-) [extracellular space] ⇌ D-glucopyranose 1-phosphate(2-) [periplasm]
   Genes: DLCMBDNF_03806 or DLCMBDNF_03108 or DLCMBDNF_02685 or DLCMBDNF_01676

199. shikimate transport via diffusion (extracellular to periplasm)
   shikimate [extracellular space] ⇌ shikimate [periplasm]
   Genes: DLCMBDNF_03806 or DLCMBDNF_03108 or DLCMBDNF_02685 or DLCMBDNF_01676

200. Manganese (Mn+2) transport via diffusion (extracellular to periplasm)
   manganese(2+) [extracellular space] ⇌ manganese(2+) [periplasm]
   Genes: DLCMBDNF_03806 or DLCMBDNF_03108 or DLCMBDNF_02685 or DLCMBDNF_01676

201. D-galactose 1-phosphate transport via diffusion (extracellular to periplasm)
   alpha-D-galactose 1-phosphate(2-) [extracellular space] ⇌ alpha-D-galactose 1-phosphate(2-) [periplasm]
   Genes: DLCMBDNF_03806 or DLCMBDNF_03108 or DLCMBDNF_02685 or DLCMBDNF_01676

202. superoxide anion transport via diffusion (extracellular to periplasm)
   superoxide [extracellular space] ⇌ superoxide [periplasm]
   Genes: DLCMBDNF_02685 or DLCMBDNF_01676 or DLCMBDNF_03806 or DLCMBDNF_03108

203. L-homoserine transport via diffusion (extracellular to periplasm)
   L-homoserine [extracellular space] ⇌ L-homoserine [periplasm]
   Genes: DLCMBDNF_03806 or DLCMBDNF_03108 or DLCMBDNF_02685 or DLCMBDNF_01676

204. SO2 transport via diffusion (extracellular to periplasm)
   sulfur dioxide [extracellular space] ⇌ sulfur dioxide [periplasm]
   Genes: DLCMBDNF_03806 or DLCMBDNF_03108 or DLCMBDNF_02685 or DLCMBDNF_01676

205. dAMP transport via diffusion (extracellular to periplasm)
   2'-deoxyadenosine 5'-monophosphate(2-) [extracellular space] ⇌ 2'-deoxyadenosine 5'-monophosphate(2-) [periplasm]
   Genes: DLCMBDNF_03806 or DLCMBDNF_03108 or DLCMBDNF_02685 or DLCMBDNF_01676

206. dCMP transport via diffusion (extracellular to periplasm)
   2'-deoxycytosine 5'-monophosphate(2-) [extracellular space] ⇌ 2'-deoxycytosine 5'-monophosphate(2-) [periplasm]
   Genes: DLCMBDNF_03806 or DLCMBDNF_03108 or DLCMBDNF_02685 or DLCMBDNF_01676

207. dGMP transport via diffusion (extracellular to periplasm)
   2'-deoxyguanosine 5'-monophosphate(2-) [extracellular space] ⇌ 2'-deoxyguanosine 5'-monophosphate(2-) [periplasm]
   Genes: DLCMBDNF_03806 or DLCMBDNF_03108 or DLCMBDNF_02685 or DLCMBDNF_01676

208. dTMP transport via diffusion (extracellular to periplasm)
   dTMP(2-) [extracellular space] ⇌ dTMP(2-) [periplasm]
   Genes: DLCMBDNF_03806 or DLCMBDNF_03108 or DLCMBDNF_02685 or DLCMBDNF_01676

209. O-Acetyl-L-serine transport via diffusion (extracellular to periplasm)
   O-acetyl-L-serine [extracellular space] ⇌ O-acetyl-L-serine [periplasm]
   Genes: DLCMBDNF_02685 or DLCMBDNF_01676 or DLCMBDNF_03806 or DLCMBDNF_03108

210. D-alanyl-D-alanine (DalaDala) transport via diffusion (extracellular to periplasm)
   D-alanyl-D-alanine zwitterion [extracellular space] ⇌ D-alanyl-D-alanine zwitterion [periplasm]
   Genes: DLCMBDNF_03806 or DLCMBDNF_03108 or DLCMBDNF_02685 or DLCMBDNF_01676

211. Malate transport via diffusion (extracellular to periplasm)
   (S)-malate(2-) [extracellular space] ⇌ (S)-malate(2-) [periplasm]
   Genes: DLCMBDNF_03806 or DLCMBDNF_03108 or DLCMBDNF_02685 or DLCMBDNF_01676

212. nitrate transport via diffusion (extracellular to periplasm)
   nitrate [extracellular space] ⇌ nitrate [periplasm]
   Genes: DLCMBDNF_02685 or DLCMBDNF_03806 or DLCMBDNF_03108 or DLCMBDNF_01676

213. ribose transport via diffusion (extracellular to periplasm)
   D-ribofuranose [extracellular space] ⇌ D-ribofuranose [periplasm]
   Genes: DLCMBDNF_03806 or DLCMBDNF_03108 or DLCMBDNF_02685 or DLCMBDNF_01676

214. Thiamine transport via diffusion (extracellular to periplasm)
   thiamine(1+) [extracellular space] ⇌ thiamine(1+) [periplasm]
   Genes: DLCMBDNF_03806 or DLCMBDNF_03108 or DLCMBDNF_02685 or DLCMBDNF_01676

215. L-xylulose transport via diffusion (extracellular to periplasm)
   L-xylulose [extracellular space] ⇌ L-xylulose [periplasm]
   Genes: DLCMBDNF_03806 or DLCMBDNF_03108 or DLCMBDNF_02685 or DLCMBDNF_01676

216. Allose transport via diffusion (extracellular to periplasm)
   aldehydo-D-allose [extracellular space] ⇌ aldehydo-D-allose [periplasm]
   Genes: DLCMBDNF_03108 or DLCMBDNF_03806 or DLCMBDNF_02685 or DLCMBDNF_01676

217. dihydroxyphenylacetaldehyde transport via diffusion (extracellular to periplasm)
   3,4-dihydroxyphenylacetaldehyde [extracellular space] ⇌ 3,4-dihydroxyphenylacetaldehyde [periplasm]
   Genes: DLCMBDNF_03806 or DLCMBDNF_03108 or DLCMBDNF_02685 or DLCMBDNF_01676

218. L-proline transport via diffusion (extracellular to periplasm)
   L-proline [extracellular space] ⇌ L-proline [periplasm]
   Genes: DLCMBDNF_02685 or DLCMBDNF_01676 or DLCMBDNF_03806 or DLCMBDNF_03108

219. guanosine transport via diffusion (extracellular to periplasm)
   guanosine [extracellular space] ⇌ guanosine [periplasm]
   Genes: DLCMBDNF_03806 or DLCMBDNF_03108 or DLCMBDNF_02685 or DLCMBDNF_01676

220. D-sorbitol transport via diffusion (extracellular to periplasm)
   D-glucitol [extracellular space] ⇌ D-glucitol [periplasm]
   Genes: DLCMBDNF_03806 or DLCMBDNF_03108 or DLCMBDNF_02685 or DLCMBDNF_01676

221. formate transport via diffusion (extracellular to periplasm)
   formate [extracellular space] ⇌ formate [periplasm]
   Genes: DLCMBDNF_03806 or DLCMBDNF_03108 or DLCMBDNF_02685 or DLCMBDNF_01676

222. alpha-ketoglutarate transport via diffusion (extracellular to periplasm)
   2-oxoglutarate(2-) [extracellular space] ⇌ 2-oxoglutarate(2-) [periplasm]
   Genes: DLCMBDNF_03806 or DLCMBDNF_03108 or DLCMBDNF_02685 or DLCMBDNF_01676

223. allantoin transport via diffusion (extracellular to periplasm)
   1-(5-hydroxy-2-oxo-2,3-dihydroimidazol-4-yl)urea [extracellular space] ⇌ 1-(5-hydroxy-2-oxo-2,3-dihydroimidazol-4-yl)urea [periplasm]
   Genes: DLCMBDNF_03806 or DLCMBDNF_03108 or DLCMBDNF_02685 or DLCMBDNF_01676

224. L-asparagine transport via diffusion (extracellular to periplasm)
   L-asparagine [extracellular space] ⇌ L-asparagine [periplasm]
   Genes: DLCMBDNF_03806 or DLCMBDNF_03108 or DLCMBDNF_02685 or DLCMBDNF_01676

225. propanal transport via diffusion (extracellular to periplasm)
   propanal [extracellular space] ⇌ propanal [periplasm]
   Genes: DLCMBDNF_03806 or DLCMBDNF_03108 or DLCMBDNF_02685 or DLCMBDNF_01676

226. calcium (Ca+2) transport via diffusion (extracellular to periplasm), EC 3.6.3.8
   calcium(2+) [extracellular space] ⇌ calcium(2+) [periplasm]
   Genes: DLCMBDNF_03806 or DLCMBDNF_03108 or DLCMBDNF_02685 or DLCMBDNF_01676

227. copper (Cu+1) transport via diffusion (extracellular to periplasm)
   copper(1+) [extracellular space] ⇌ copper(1+) [periplasm]
   Genes: DLCMBDNF_03806 or DLCMBDNF_03108 or DLCMBDNF_02685 or DLCMBDNF_01676

228. (R)-Propane-1,2-diol transport via diffusion (extracellular to periplasm)
   (R)-propane-1,2-diol [extracellular space] ⇌ (R)-propane-1,2-diol [periplasm]
   Genes: DLCMBDNF_03806 or DLCMBDNF_03108 or DLCMBDNF_02685 or DLCMBDNF_01676

229. L-Prolinylglycine transport via diffusion (extracellular to periplasm)
   L-prolinylglycine zwitterion [extracellular space] ⇌ L-prolinylglycine zwitterion [periplasm]
   Genes: DLCMBDNF_03806 or DLCMBDNF_03108 or DLCMBDNF_02685 or DLCMBDNF_01676

230. fructose 6-phosphate transport via diffusion (extracellular to periplasm)
   beta-D-fructofuranose 6-phosphate(2-) [extracellular space] ⇌ beta-D-fructofuranose 6-phosphate(2-) [periplasm]
   Genes: DLCMBDNF_03806 or DLCMBDNF_03108 or DLCMBDNF_02685 or DLCMBDNF_01676

231. D-glucosamine 6-phosphate transport via diffusion (extracellular to periplasm)
   alpha-D-glucosamine 6-phosphate(1-) [extracellular space] ⇌ alpha-D-glucosamine 6-phosphate(1-) [periplasm]
   Genes: DLCMBDNF_03806 or DLCMBDNF_03108 or DLCMBDNF_02685 or DLCMBDNF_01676

232. L-Cysteinylglycine transport via diffusion (extracellular to periplasm)
   L-cysteinylglycine zwitterion [extracellular space] ⇌ L-cysteinylglycine zwitterion [periplasm]
   Genes: DLCMBDNF_03806 or DLCMBDNF_03108 or DLCMBDNF_02685 or DLCMBDNF_01676

233. glutathione (ox) transport via diffusion (extracellular to periplasm)
   glutathione disulfide(2-) [extracellular space] ⇌ glutathione disulfide(2-) [periplasm]
   Genes: DLCMBDNF_03806 or DLCMBDNF_03108 or DLCMBDNF_02685 or DLCMBDNF_01676

234. glutathione transport via diffusion (extracellular to periplasm)
   glutathionate(1-) [extracellular space] ⇌ glutathionate(1-) [periplasm]
   Genes: DLCMBDNF_03806 or DLCMBDNF_03108 or DLCMBDNF_02685 or DLCMBDNF_01676

235. L-galactonate transport via diffusion (extracellular to periplasm)
   L-galactonate [extracellular space] ⇌ L-galactonate [periplasm]
   Genes: DLCMBDNF_01676 or DLCMBDNF_02685 or DLCMBDNF_03108 or DLCMBDNF_03806

236. D-Malate transport via diffusion (extracellular to periplasm)
   (R)-malate(2-) [extracellular space] ⇌ (R)-malate(2-) [periplasm]
   Genes: DLCMBDNF_02685 or DLCMBDNF_01676 or DLCMBDNF_03806 or DLCMBDNF_03108

237. Orotate transport via diffusion (extracellular to periplasm)
   orotate [extracellular space] ⇌ orotate [periplasm]
   Genes: DLCMBDNF_02685 or DLCMBDNF_03108 or DLCMBDNF_01676 or DLCMBDNF_03806

238. 5-Dehydro-D-gluconate transport via diffusion (extracellular to periplasm)
   5-dehydro-D-gluconate [extracellular space] ⇌ 5-dehydro-D-gluconate [periplasm]
   Genes: DLCMBDNF_02685 or DLCMBDNF_03806 or DLCMBDNF_03108 or DLCMBDNF_01676

239. tungstate transport via diffusion (extracellular to periplasm)
   tungstate [extracellular space] ⇌ tungstate [periplasm]
   Genes: DLCMBDNF_03108 or DLCMBDNF_01676 or DLCMBDNF_02685 or DLCMBDNF_03806

240. 5-Methylthio-D-ribose transport via proton diffusion (extracellular to periplasm)
   S-methyl-5-thio-D-ribofuranose [extracellular space] ⇌ S-methyl-5-thio-D-ribofuranose [periplasm]
   Genes: DLCMBDNF_02685 or DLCMBDNF_03108 or DLCMBDNF_01676 or DLCMBDNF_03806

241. propionate transport via diffusion
   propionate [extracellular space] ⇌ propionate [periplasm]
   Genes: DLCMBDNF_03806 or DLCMBDNF_02685 or DLCMBDNF_03108 or DLCMBDNF_01676

242. psicoselysine transporter via diffusion (extracellular)
   psicosyllysine(1+) [extracellular space] ⇌ psicosyllysine(1+) [periplasm]
   Genes: DLCMBDNF_03108 or DLCMBDNF_01676 or DLCMBDNF_02685 or DLCMBDNF_03806

243. thymine transport via diffusion (extracellular to periplasm)
   thymine [extracellular space] ⇌ thymine [periplasm]
   Genes: DLCMBDNF_03806 or DLCMBDNF_02685 or DLCMBDNF_01676 or DLCMBDNF_03108

244. L-alanyl-D-glutamate transport via diffusion (extracellular to periplasm)
   L-alanyl-D-glutamate(1-) [extracellular space] ⇌ L-alanyl-D-glutamate(1-) [periplasm]
   Genes: DLCMBDNF_01676 or DLCMBDNF_02685 or DLCMBDNF_03806 or DLCMBDNF_03108

245. 3-hydroxypropionate transport via diffusion (extracellular to periplasm)
   3-hydroxypropionate [extracellular space] ⇌ 3-hydroxypropionate [periplasm]
   Genes: DLCMBDNF_02685 or DLCMBDNF_03108 or DLCMBDNF_01676 or DLCMBDNF_03806

246. Minocycline transport via diffusion (extracellular to periplasm)
   minocycline zwitterion [extracellular space] ⇌ minocycline zwitterion [periplasm]
   Genes: DLCMBDNF_02685 or DLCMBDNF_03806 or DLCMBDNF_03108 or DLCMBDNF_01676

247. Doxorubicin transport via diffusion (extracellular to periplasm)
   doxorubicin [extracellular space] ⇌ doxorubicin [periplasm]
   Genes: DLCMBDNF_03108 or DLCMBDNF_01676 or DLCMBDNF_02685 or DLCMBDNF_03806

248. selenate transport via diffusion (extracellular to periplasm)
   selenate [extracellular space] ⇌ selenate [periplasm]
   Genes: DLCMBDNF_02685 or DLCMBDNF_03108 or DLCMBDNF_01676 or DLCMBDNF_03806

249. Methanol transport via diffusion (extracellular to periplasm)
   methanol [extracellular space] ⇌ methanol [periplasm]
   Genes: DLCMBDNF_03108 or DLCMBDNF_02685 or DLCMBDNF_01676 or DLCMBDNF_03806

250. Tetracycline transport via diffusion (extracellular to periplasm)
   tetracycline zwitterion [extracellular space] ⇌ tetracycline zwitterion [periplasm]
   Genes: DLCMBDNF_03108 or DLCMBDNF_03806 or DLCMBDNF_02685 or DLCMBDNF_01676

251. Chloramphenicol transport via diffusion (extracellular to periplasm)
   chloramphenicol [extracellular space] ⇌ chloramphenicol [periplasm]
   Genes: DLCMBDNF_01676 or DLCMBDNF_03108 or DLCMBDNF_02685 or DLCMBDNF_03806

252. L-alanyl-L-glutamate transport via diffusion (extracellular to periplasm)
   L-alanyl-L-glutamate(1-) [extracellular space] ⇌ L-alanyl-L-glutamate(1-) [periplasm]
   Genes: DLCMBDNF_02685 or DLCMBDNF_03806 or DLCMBDNF_03108 or DLCMBDNF_01676

253. selenite transport via diffusion (extracellular to periplasm)
   selenite(2-) [extracellular space] ⇌ selenite(2-) [periplasm]
   Genes: DLCMBDNF_02685 or DLCMBDNF_03108 or DLCMBDNF_01676 or DLCMBDNF_03806

254. D-tartrate transport via diffusion (extracellular to periplasm)
   D-tartrate(2-) [extracellular space] ⇌ D-tartrate(2-) [periplasm]
   Genes: DLCMBDNF_02685 or DLCMBDNF_01676 or DLCMBDNF_03806 or DLCMBDNF_03108

255. Biotin transport via diffusion (extracellular to periplasm)
   biotinate [extracellular space] ⇌ biotinate [periplasm]
   Genes: DLCMBDNF_01676 or DLCMBDNF_02685 or DLCMBDNF_03806 or DLCMBDNF_03108

256. arbutin transport via diffusion (extracellular to periplasm)
   hydroquinone O-beta-D-glucopyranoside [extracellular space] → hydroquinone O-beta-D-glucopyranoside [periplasm]
   Genes: DLCMBDNF_01676 or DLCMBDNF_03108 or DLCMBDNF_02685 or DLCMBDNF_03806

257. pyridoxal transport via diffusion (extracellular)
   pyridoxal [extracellular space] ⇌ pyridoxal [periplasm]
   Genes: DLCMBDNF_01676 or DLCMBDNF_03108 or DLCMBDNF_02685 or DLCMBDNF_03806

258. pyridoxine transport via diffusion (extracellular)
   pyridoxine [extracellular space] ⇌ pyridoxine [periplasm]
   Genes: DLCMBDNF_01676 or DLCMBDNF_03108 or DLCMBDNF_02685 or DLCMBDNF_03806

259. D-xylonate transport via diffusion (extracellular)
   D-xylonate [extracellular space] ⇌ D-xylonate [periplasm]
   Genes: DLCMBDNF_02685 or DLCMBDNF_03108 or DLCMBDNF_01676

260. pyridoxamine transport via diffusion (extracellular)
   pyridoxaminium(1+) [extracellular space] ⇌ pyridoxaminium(1+) [periplasm]
   Genes: DLCMBDNF_01676 or DLCMBDNF_03108 or DLCMBDNF_02685 or DLCMBDNF_03806

261. Pseudouridine transport via diffusion (extracellular to periplasm)
   pseudouridine [extracellular space] ⇌ pseudouridine [periplasm]
   Genes: DLCMBDNF_03108 or DLCMBDNF_02685 or DLCMBDNF_01676 or DLCMBDNF_03806

262. chitobiose transport via diffusion (extracellular to periplasm)
   N,N'-diacetylchitobiose [extracellular space] ⇌ N,N'-diacetylchitobiose [periplasm]
   Genes: DLCMBDNF_01676 or DLCMBDNF_03108 or DLCMBDNF_02685 or DLCMBDNF_03806 or DLCMBDNF_03391

263. D-carnitine transport via diffusion (extracellular to periplasm)
   (S)-carnitine [extracellular space] ⇌ (S)-carnitine [periplasm]
   Genes: DLCMBDNF_02685 or DLCMBDNF_01676 or DLCMBDNF_03806 or DLCMBDNF_03108

264. Cellobiose transport via diffusion (extracellular to periplasm)
   cellobiose [extracellular space] ⇌ cellobiose [periplasm]
   Genes: DLCMBDNF_03806 or DLCMBDNF_02685 or DLCMBDNF_03108 or DLCMBDNF_01676

265. uric acid transport
   7H-purine-2,6,8-triol [extracellular space] ⇌ 7H-purine-2,6,8-triol [periplasm]
   Genes: DLCMBDNF_01676 or DLCMBDNF_03806 or DLCMBDNF_03108 or DLCMBDNF_02685

266. Fluoride transport via diffusion
   fluoride [periplasm] ⇌ fluoride [extracellular space]
   Genes: DLCMBDNF_03806 or DLCMBDNF_03108 or DLCMBDNF_01676 or DLCMBDNF_02685

267. L cystine transport via diffusion extracellular to periplasm
   L-cystine [extracellular space] ⇌ L-cystine [periplasm]
   Genes: DLCMBDNF_03108 or DLCMBDNF_03806 or DLCMBDNF_02685 or DLCMBDNF_01676

268. Quinate transport via diffusion (extracellular to periplasm)
   (-)-quinic acid [extracellular space] ⇌ (-)-quinic acid [periplasm]
   Genes: DLCMBDNF_01676 or DLCMBDNF_02685 or DLCMBDNF_03806 or DLCMBDNF_03108